Glyoxylate Metabolism in Escherichia coli str. K-12 substr. MG1655
Subsystem of eciML1515-bayesian (HanhanXioyoge/ECOMAP), a genome-scale metabolic model of Escherichia coli str. K-12 substr. MG1655. It holds 3 reactions and 2 genes.
The model file names no subsystems; reactions are grouped by the subsystem or pathway that their identifiers have in BiGG, VMH, KEGG or MetaCyc, so a group may be only a fragment of its pathway.

1. Dehydroglycine Hydratase (DHGLYH)
   Dehydroglycine + H2O + H+ → Glyoxylate + Ammonium  (cytosol)

2. Glyoxalate carboligase (GLXCL), EC 4.1.1.47
   2 Glyoxylate + H+ + 0.951382 prot_P0AEP7 → 2-Hydroxy-3-oxopropanoate + CO2  (cytosol)
   Genes: gcl [b0507]

3. Glycerate kinase (GLYCK), EC 2.7.1.31
   ATP + (R)-Glycerate + 0.0307413 prot_P77364 → 3-Phospho-D-glycerate + ADP + H+  (cytosol)
   Genes: glxK [b0514]